1261070.4 (emmamglass/Gardnerella_Pangenome): Citrate cycle (TCA cycle)
Organism: Gardnerella vaginalis JCP8481B
3 reactions and 4 genes.
The model file names no subsystems; reactions are grouped by the subsystem or pathway that their identifiers have in BiGG, VMH, KEGG or MetaCyc, so a group may be only a fragment of its pathway.
Gene identifiers with a prefix, such as gva:HMPREF0424_0584, appear to be sequence matches in KEGG and can belong to other species.

1. Malate Dehydrogenase (Nad) (rxn34245_c), EC 1.1.1.299, 1.1.1.37
   L-Malate + NAD ⇌ Oxaloacetate + NADH + H+  (cytosol)
   Genes: gva:HMPREF0424_0584

2. Fumarate Hydratase (rxn33856_c), EC 4.2.1.2
   L-Malate ⇌ H2O + Fumarate  (cytosol)
   Genes: ccv:CCV52592_0433

3. Complex_II (rxn30643_c), EC 1.3.5.1
   Succinate + Q ⇌ QH2 + Fumarate  (cytosol)
   Genes: gva:HMPREF0424_0867 or gva:HMPREF0424_0636